Two-component system - Streptococcus salivarius 57.I
KEGG pathway stf02020
Organism: Streptococcus salivarius 57.I (Prokaryotes > Bacteria > Bacilli > Streptococcus)
The steps and any description are KEGG's general ones. This genome's genes are matched to them by orthology.
Class: Environmental Information Processing > Signal transduction

Two-component signal transduction systems enable bacteria to sense, respond, and adapt to changes in their environment or in their intracellular state. Each two-component system consists of a sensor protein-histidine kinase (HK) and a response regulator (RR). In the prototypical two-component pathway, the sensor HK phosphorylates its own conserved His residue in response to a signal(s) in the environment. Subsequently, the phosphoryl group of HK is transferred onto a specific Asp residue on the RR. The activated RR can then effect changes in cellular physiology, often by regulating gene expression. Two-component pathways thus often enable cells to sense and respond to stimuli by inducing changes in transcription.

Interactions and regulation (reference wiring, genes placed by orthology)
- Key: -> activation, -| inhibition, => induced expression, =| repressed expression, --- binding, -+- dissociation, ..> indirect effect, -/- lost interaction, ... state change.
- Bacitracin/Ramoplanin A2/Vancomycin is linked to liaS (relation type not given)
- liaS -> liaR (phosphorylation)
- liaR => liaS; liaR
- desK -> Ssal_00852 [desR] (phosphorylation)
- vicK -> vicR (phosphorylation)
- vicR => Ssal_00738 [gtfB_C_D]
- Ssal_00260 [salK] -> salR (phosphorylation)
- Bacitracin is linked to the complex of Ssal_00838 [braE] + Ssal_00837 [braD] (relation type not given)
- Ssal_00943 [ciaH] -| copR
- copR => copR; Ssal_00943 [ciaH]
- Ssal_01875 [arlS] -> Ssal_01876 [arlR] (phosphorylation)
- Ssal_01020 [nisK] -> baeR (phosphorylation)
- baeR => Ssal_01020 [nisK]; baeR
- comD group (comD, Ssal_00194 [agrC], Ssal_00195 [agrC], Ssal_00320 [agrC], Ssal_00321 [agrC], Ssal_00356 [agrC], Ssal_00515 [agrC], Ssal_01139 [agrC], Ssal_01140 [agrC], Ssal_01717 [agrC]) -> fasA group (fasA, agrA, Ssal_00357 [agrA], Ssal_01716 [agrA]) (phosphorylation)
- Ssal_00838 [braE] -> Ssal_00836 [braS]
- Ssal_00836 [braS] -> Ssal_00835 [braR] (phosphorylation)
- Ssal_00835 [braR] => Ssal_00837 [braD]; Ssal_00838 [braE]

Genes
- pstS (Ssal_01101): ABC-type phosphate transport system, periplasmic component [K02040]
- Ssal_00003: trypsin domain protein [K04771; EC 3.4.21.107]
- vicK (Ssal_01220): sensor protein YycG [K07652; EC 2.7.13.3]
- vicR (Ssal_01221): transcriptional regulatory protein [K07668]
- Ssal_00738: glucosyltransferase precursor [K00689; EC 2.4.1.5]
- dnaA (Ssal_00001): chromosomal replication initiator protein DnaA [K02313]
- Ssal_00838: ABC-type antimicrobial peptide transport system, permease component [K19084]
- Ssal_00837: putative bacteriocin ABC transporter [K19083]
- Ssal_00836: sensor histidine kinase [K19081; EC 2.7.13.3]
- Ssal_00835: response regulator [K19082]
- dltA (Ssal_00926): D-alanine--poly(phosphoribitol) ligase, subunit 1 [K03367; EC 6.1.1.13]
- dltB (Ssal_00927): protein DltB [K03739]
- dltC (Ssal_00928): D-alanine--poly(phosphoribitol) ligase, subunit 2 [K14188; EC 6.1.1.13]
- dltD (Ssal_00929): D-alanyl transfer protein [K03740]
- mprF (Ssal_01351): lysyl-tRNA synthetase [K14205; EC 2.3.2.3]
- Ssal_00943: sensor protein CiaH [K14982; EC 2.7.13.3]
- copR (Ssal_00942): transcriptional activator protein CopR [K14983]
- Ssal_01703: Gram-positive signal peptide protein, YSIRK family [K07260; EC 3.4.17.14]
- Ssal_01709: surface antigen [K07260; EC 3.4.17.14]
- vanY (Ssal_02058): D-alanyl-D-alanine-carboxypeptidase [K07260; EC 3.4.17.14]
- Ssal_01875: sensor histidine kinase [K18940; EC 2.7.13.3]
- Ssal_01876: response regulator [K18941]
- Ssal_01020: sensor histidine kinase [K20487; EC 2.7.13.3]
- baeR (Ssal_01019): DNA-binding response regulator, OmpR family [K20488]
- comD (Ssal_00192): putative histidine kinase of the competence regulon, ComD [K07706; EC 2.7.13.3]
- comD (Ssal_00193): putative histidine kinase of the competence regulon, ComD [K07706; EC 2.7.13.3]
- Ssal_00194: putative membrane protein [K07706; EC 2.7.13.3]
- Ssal_00195: putative membrane protein [K07706; EC 2.7.13.3]
- Ssal_00320: putative membrane protein [K07706; EC 2.7.13.3]
- Ssal_00321: putative membrane protein [K07706; EC 2.7.13.3]
- Ssal_00356: sensor histidine kinase [K07706; EC 2.7.13.3]
- Ssal_00515: histidine kinase [K07706; EC 2.7.13.3]
- Ssal_01139: putative membrane protein [K07706; EC 2.7.13.3]
- Ssal_01140: putative membrane protein [K07706; EC 2.7.13.3]
- comD (Ssal_01705): putative histidine kinase of the competence regulon, ComD [K07706; EC 2.7.13.3]
- Ssal_01717: putative sensor histidine kinase BlpH [K07706; EC 2.7.13.3]
- fasA (Ssal_00196): response regulator FasA [K07707]
- Ssal_00357: response regulator [K07707]
- agrA (Ssal_00514): response regulator of the LytR/AlgR family protein [K07707]
- agrA (Ssal_01706): response regulator of the LytR/AlgR family protein [K07707]
- agrA (Ssal_01708): response regulator of the LytR/AlgR family protein [K07707]
- Ssal_01716: response regulator BlpR [K07707]
- comX (Ssal_02044): conserved hypothetical protein [K12296]
- oxlT (Ssal_01735): oxalate:formate antiporter [K08177]
- Ssal_02157: beta-lactamase class A [K01467; EC 3.5.2.6]
- desK (Ssal_00851): signal transduction histidine kinase [K07778; EC 2.7.13.3]
- Ssal_00852: DNA-binding response regulator [K07693]
- liaS (Ssal_00646): sensor histidine kinase [K11617; EC 2.7.13.3]
- liaR (Ssal_00647): DNA-binding response regulator [K11618]
- Ssal_00645: conserved hypothetical protein [K11622]
- Ssal_00260: histidine kinase-, DNA gyrase B-, and HSP90-like ATPase family protein [K14988]
- salR (Ssal_00261): SalR [K14989]
- glnB (Ssal_01667): nitrogen regulatory protein P-II [K04751]
- glnA (Ssal_00235): glutamine synthetase, type I [K01915; EC 6.3.1.2]
- Ssal_00078: low molecular weight protein-tyrosine-phosphatase yfkj [K25307; EC 3.1.3.48]
- wecB (Ssal_01170): UDP-N-acetylglucosamine 2-epimerase [K01791; EC 5.1.3.14]
- wecB (Ssal_01235): UDP-N-acetylglucosamine 2-epimerase [K01791; EC 5.1.3.14]
